A KEGG organism pathway
Organism: Listeria monocytogenes 10403S (serotype 1/2a) (Prokaryotes > Bacteria > Bacilli > Listeria) (part 1 of 2)
Projected from a reference pathway through KEGG orthologs, so not all of it need apply to this organism.

Reaction sequence 1
Step 1: Pyruvate <=> (S)-2-Acetolactate. (S)-2-Acetolactate + CO2 <=> 2 Pyruvate (R00226, EC 2.2.1.6). Catalysed by acetolactate synthase I/II/III large subunit: LMRG_01132, LMRG_01154; acetolactate synthase I/III small subunit: LMRG_01133.
Step 2: (S)-2-Acetolactate <=> 3-Hydroxy-3-methyl-2-oxobutanoic acid (R05071, EC 1.1.1.86). Catalysed by ketol-acid reductoisomerase: LMRG_01134.
Step 3: 3-Hydroxy-3-methyl-2-oxobutanoic acid <=> (R)-2,3-Dihydroxy-3-methylbutanoate. (R)-2,3-Dihydroxy-3-methylbutanoate + NADP+ <=> 3-Hydroxy-3-methyl-2-oxobutanoic acid + NADPH + H+ (R04440, EC 1.1.1.86). Catalysed by ketol-acid reductoisomerase: LMRG_01134.
- Alternative to steps 2-3: (S)-2-Acetolactate => (R)-2,3-Dihydroxy-3-methylbutanoate. (R)-2,3-Dihydroxy-3-methylbutanoate + NADP+ <=> (S)-2-Acetolactate + NADPH + H+ (R04439, EC 1.1.1.86). Catalysed by ketol-acid reductoisomerase: LMRG_01134.
Step 4: (R)-2,3-Dihydroxy-3-methylbutanoate <=> 3-Methyl-2-oxobutanoic acid. (R)-2,3-Dihydroxy-3-methylbutanoate <=> 3-Methyl-2-oxobutanoic acid + H2O (R04441, EC 4.2.1.9). Catalysed by dihydroxy-acid dehydratase: LMRG_01131.
Step 5: 3-Methyl-2-oxobutanoic acid <=> L-Valine. L-Valine + 2-Oxoglutarate <=> 3-Methyl-2-oxobutanoic acid + L-Glutamate (R01214, EC 2.6.1.42). Catalysed by branched-chain amino acid aminotransferase: LMRG_02078.
Step 6: New starting compound: 2-Oxobutanoate <=> (S)-2-Aceto-2-hydroxybutanoate. Pyruvate + 2-Oxobutanoate <=> (S)-2-Aceto-2-hydroxybutanoate + CO2 (R08648, EC 2.2.1.6). Catalysed by acetolactate synthase I/II/III large subunit: LMRG_01132, LMRG_01154; acetolactate synthase I/III small subunit: LMRG_01133.
Step 7: (S)-2-Aceto-2-hydroxybutanoate <=> (R)-3-Hydroxy-3-methyl-2-oxopentanoate (R05069, EC 1.1.1.86). Catalysed by ketol-acid reductoisomerase: LMRG_01134.
Step 8: (R)-3-Hydroxy-3-methyl-2-oxopentanoate <=> (R)-2,3-Dihydroxy-3-methylpentanoate. (R)-2,3-Dihydroxy-3-methylpentanoate + NADP+ <=> (R)-3-Hydroxy-3-methyl-2-oxopentanoate + NADPH + H+ (R05068, EC 1.1.1.86). Catalysed by ketol-acid reductoisomerase: LMRG_01134.
Step 9: (R)-2,3-Dihydroxy-3-methylpentanoate <=> (S)-3-Methyl-2-oxopentanoic acid. (R)-2,3-Dihydroxy-3-methylpentanoate <=> (S)-3-Methyl-2-oxopentanoic acid + H2O (R05070, EC 4.2.1.9). Catalysed by dihydroxy-acid dehydratase: LMRG_01131.
Step 10: (S)-3-Methyl-2-oxopentanoic acid <=> L-Isoleucine. L-Isoleucine + 2-Oxoglutarate <=> (S)-3-Methyl-2-oxopentanoic acid + L-Glutamate (R02199, EC 2.6.1.42). Catalysed by branched-chain amino acid aminotransferase: LMRG_02078.

Reaction sequence 2
Step 1: 5-Phospho-alpha-D-ribose 1-diphosphate <=> 1-(5-Phospho-D-ribosyl)-ATP. 1-(5-Phospho-D-ribosyl)-ATP + Diphosphate <=> ATP + 5-Phospho-alpha-D-ribose 1-diphosphate (R01071, EC 2.4.2.17). Catalysed by ATP phosphoribosyltransferase: LMRG_00250; ATP phosphoribosyltransferase regulatory subunit: LMRG_00251.
Step 2: 1-(5-Phospho-D-ribosyl)-ATP <=> Phosphoribosyl-AMP. 1-(5-Phospho-D-ribosyl)-ATP + H2O <=> Phosphoribosyl-AMP + Diphosphate (R04035, EC 3.6.1.31). Catalysed by phosphoribosyl-ATP pyrophosphohydrolase: LMRG_00243.
Step 3: Phosphoribosyl-AMP <=> 5-(5-Phospho-D-ribosylaminoformimino)-1-(5-phosphoribosyl)-imidazole-4-carboxamide. Phosphoribosyl-AMP + H2O <=> 5-(5-Phospho-D-ribosylaminoformimino)-1-(5-phosphoribosyl)-imidazole-4-carboxamide (R04037, EC 3.5.4.19). Catalysed by phosphoribosyl-AMP cyclohydrolase: LMRG_00244.
Step 4: 5-(5-Phospho-D-ribosylaminoformimino)-1-(5-phosphoribosyl)-imidazole-4-carboxamide <=> N-(5'-Phospho-D-1'-ribulosylformimino)-5-amino-1-(5''-phospho-D-ribosyl)-4-imidazolecarboxamide (R04640, EC 5.3.1.16). Catalysed by phosphoribosylformimino-5-aminoimidazole carboxamide ribotide isomerase: LMRG_00246.
Step 5: N-(5'-Phospho-D-1'-ribulosylformimino)-5-amino-1-(5''-phospho-D-ribosyl)-4-imidazolecarboxamide <=> D-erythro-1-(Imidazol-4-yl)glycerol 3-phosphate. N-(5'-Phospho-D-1'-ribulosylformimino)-5-amino-1-(5''-phospho-D-ribosyl)-4-imidazolecarboxamide + L-Glutamine <=> D-erythro-1-(Imidazol-4-yl)glycerol 3-phosphate + 1-(5'-Phosphoribosyl)-5-amino-4-imidazolecarboxamide + L-Glutamate (R04558, EC 4.3.2.10). Catalysed by imidazole glycerol-phosphate synthase subunit HisF: LMRG_00245; imidazole glycerol-phosphate synthase subunit HisH: LMRG_00247.
Step 6: D-erythro-1-(Imidazol-4-yl)glycerol 3-phosphate <=> 3-(Imidazol-4-yl)-2-oxopropyl phosphate. D-erythro-1-(Imidazol-4-yl)glycerol 3-phosphate <=> 3-(Imidazol-4-yl)-2-oxopropyl phosphate + H2O (R03457, EC 4.2.1.19). Catalysed by imidazoleglycerol-phosphate dehydratase: LMRG_00248.
Step 7: 3-(Imidazol-4-yl)-2-oxopropyl phosphate <=> L-Histidinol phosphate. L-Histidinol phosphate + 2-Oxoglutarate <=> 3-(Imidazol-4-yl)-2-oxopropyl phosphate + L-Glutamate (R03243, EC 2.6.1.9). Catalysed by histidinol-phosphate aminotransferase: LMRG_01072.
Step 8: L-Histidinol phosphate <=> L-Histidinol. L-Histidinol phosphate + H2O <=> L-Histidinol + Orthophosphate (R03013, EC 3.1.3.15). Catalysed by histidinol-phosphatase (PHP family): LMRG_00252.
Step 9: L-Histidinol <=> L-Histidinal. L-Histidinol + NAD+ <=> L-Histidinal + NADH + H+ (R03012, EC 1.1.1.23). Catalysed by histidinol dehydrogenase: LMRG_00249.
Step 10: L-Histidinal <=> L-Histidine. L-Histidinal + H2O + NAD+ <=> L-Histidine + NADH + H+ (R01163, EC 1.1.1.23). Catalysed by histidinol dehydrogenase: LMRG_00249.

Reaction sequence 3
Step 1: Chorismate <=> Isochorismate (R01717, EC 5.4.4.2). Catalysed by menaquinone-specific isochorismate synthase: LMRG_01291.
Step 2: Isochorismate <=> 2-Succinyl-5-enolpyruvyl-6-hydroxy-3-cyclohexene-1-carboxylate. Isochorismate + 2-Oxoglutarate <=> 2-Succinyl-5-enolpyruvyl-6-hydroxy-3-cyclohexene-1-carboxylate + CO2 (R08165, EC 2.2.1.9). Catalysed by 2-succinyl-5-enolpyruvyl-6-hydroxy-3-cyclohexene-1-carboxylate synthase: LMRG_01292.
Step 3: 2-Succinyl-5-enolpyruvyl-6-hydroxy-3-cyclohexene-1-carboxylate <=> (1R,6R)-6-Hydroxy-2-succinylcyclohexa-2,4-diene-1-carboxylate. 2-Succinyl-5-enolpyruvyl-6-hydroxy-3-cyclohexene-1-carboxylate <=> (1R,6R)-6-Hydroxy-2-succinylcyclohexa-2,4-diene-1-carboxylate + Pyruvate (R08166, EC 4.2.99.20). Catalysed by 2-succinyl-6-hydroxy-2,4-cyclohexadiene-1-carboxylate synthase: LMRG_01293.
Step 4: (1R,6R)-6-Hydroxy-2-succinylcyclohexa-2,4-diene-1-carboxylate <=> 2-Succinylbenzoate. 2-Succinylbenzoate + H2O <=> (1R,6R)-6-Hydroxy-2-succinylcyclohexa-2,4-diene-1-carboxylate (R04031, EC 4.2.1.113). Catalysed by o-succinylbenzoate synthase: LMRG_01728.
Step 5: 2-Succinylbenzoate <=> 2-Succinylbenzoyl-CoA. ATP + 2-Succinylbenzoate + CoA <=> AMP + Diphosphate + 2-Succinylbenzoyl-CoA (R04030, EC 6.2.1.26). Catalysed by o-succinylbenzoate---CoA ligase: LMRG_01295.
Step 6: 2-Succinylbenzoyl-CoA <=> 1,4-Dihydroxy-2-naphthoyl-CoA. 2-Succinylbenzoyl-CoA <=> 1,4-Dihydroxy-2-naphthoyl-CoA + H2O (R07263, EC 4.1.3.36). Catalysed by naphthoate synthase: LMRG_01294.
Step 7: 1,4-Dihydroxy-2-naphthoyl-CoA <=> 1,4-Dihydroxy-2-naphthoate. 1,4-Dihydroxy-2-naphthoyl-CoA + H2O <=> 1,4-Dihydroxy-2-naphthoate + CoA (R07262, EC 3.1.2.28). Catalysed by 1,4-dihydroxy-2-naphthoyl-CoA hydrolase: LMRG_02730.
Step 8: 1,4-Dihydroxy-2-naphthoate + all-trans-Polyprenyl diphosphate <=> Demethylmenaquinol. all-trans-Polyprenyl diphosphate + 1,4-Dihydroxy-2-naphthoate <=> Demethylmenaquinol + Diphosphate + CO2 (R10757, EC 2.5.1.74). Catalysed by 1,4-dihydroxy-2-naphthoate polyprenyltransferase: LMRG_01290.
Step 9: Demethylmenaquinol <=> Menaquinol. Demethylmenaquinol + S-Adenosyl-L-methionine <=> Menaquinol + S-Adenosyl-L-homocysteine (R09736, EC 2.1.1.163). Catalysed by demethylmenaquinone methyltransferase / 2-methoxy-6-polyprenyl-1,4-benzoquinol methylase: LMRG_01078.

Reaction sequence 4
Step 1: D-Glyceraldehyde 3-phosphate + Pyruvate <=> 1-Deoxy-D-xylulose 5-phosphate. Pyruvate + D-Glyceraldehyde 3-phosphate <=> 1-Deoxy-D-xylulose 5-phosphate + CO2 (R05636, EC 2.2.1.7). Catalysed by 1-deoxy-D-xylulose-5-phosphate synthase: LMRG_00815.
Step 2: 1-Deoxy-D-xylulose 5-phosphate <=> 2-C-Methyl-D-erythritol 4-phosphate. 2-C-Methyl-D-erythritol 4-phosphate + NADP+ <=> 1-Deoxy-D-xylulose 5-phosphate + NADPH + H+ (R05688, EC 1.1.1.267). Catalysed by 1-deoxy-D-xylulose-5-phosphate reductoisomerase: LMRG_00767.
Step 3: 2-C-Methyl-D-erythritol 4-phosphate <=> 4-(Cytidine 5'-diphospho)-2-C-methyl-D-erythritol. 2-C-Methyl-D-erythritol 4-phosphate + CTP <=> 4-(Cytidine 5'-diphospho)-2-C-methyl-D-erythritol + Diphosphate (R05633, EC 2.7.7.60). Catalysed by 2-C-methyl-D-erythritol 4-phosphate cytidylyltransferase: LMRG_02671.
Step 4: 4-(Cytidine 5'-diphospho)-2-C-methyl-D-erythritol <=> 2-Phospho-4-(cytidine 5'-diphospho)-2-C-methyl-D-erythritol. 4-(Cytidine 5'-diphospho)-2-C-methyl-D-erythritol + ATP <=> 2-Phospho-4-(cytidine 5'-diphospho)-2-C-methyl-D-erythritol + ADP (R05634, EC 2.7.1.148). Catalysed by 4-diphosphocytidyl-2-C-methyl-D-erythritol kinase: LMRG_02755.
Step 5: 2-Phospho-4-(cytidine 5'-diphospho)-2-C-methyl-D-erythritol <=> 2-C-Methyl-D-erythritol 2,4-cyclodiphosphate. 2-Phospho-4-(cytidine 5'-diphospho)-2-C-methyl-D-erythritol <=> 2-C-Methyl-D-erythritol 2,4-cyclodiphosphate + CMP (R05637, EC 4.6.1.12). Catalysed by 2-C-methyl-D-erythritol 2,4-cyclodiphosphate synthase: LMRG_02670.
Step 6: 2-C-Methyl-D-erythritol 2,4-cyclodiphosphate <=> 1-Hydroxy-2-methyl-2-butenyl 4-diphosphate. 2-C-Methyl-D-erythritol 2,4-cyclodiphosphate + 2 Reduced ferredoxin <=> 1-Hydroxy-2-methyl-2-butenyl 4-diphosphate + H2O + 2 Oxidized ferredoxin (R08689, EC 1.17.7.1). Catalysed by (E)-4-hydroxy-3-methylbut-2-enyl-diphosphate synthase: LMRG_00893. Alternatively: 1-Hydroxy-2-methyl-2-butenyl 4-diphosphate + H2O + Oxidized flavodoxin <=> 2-C-Methyl-D-erythritol 2,4-cyclodiphosphate + Reduced flavodoxin (R10859, EC 1.17.7.3). Catalysed by (E)-4-hydroxy-3-methylbut-2-enyl-diphosphate synthase: LMRG_00893.
Step 7: 1-Hydroxy-2-methyl-2-butenyl 4-diphosphate <=> Isopentenyl diphosphate. 1-Hydroxy-2-methyl-2-butenyl 4-diphosphate + 2 Reduced ferredoxin + 2 H+ <=> Isopentenyl diphosphate + 2 Oxidized ferredoxin + H2O (R05884, EC 1.17.7.4). Catalysed by 4-hydroxy-3-methylbut-2-en-1-yl diphosphate reductase: LMRG_00903.
Step 8: Isopentenyl diphosphate <=> Dimethylallyl diphosphate (R01123, EC 5.3.3.2). Catalysed by isopentenyl-diphosphate Delta-isomerase: LMRG_00835.

Reaction sequence 5
Step 1: Phosphoenolpyruvate + D-Erythrose 4-phosphate <=> 2-Dehydro-3-deoxy-D-arabino-heptonate 7-phosphate. Phosphoenolpyruvate + D-Erythrose 4-phosphate + H2O <=> 2-Dehydro-3-deoxy-D-arabino-heptonate 7-phosphate + Orthophosphate (R01826, EC 2.5.1.54). Catalysed by 3-deoxy-7-phosphoheptulonate synthase / chorismate mutase: LMRG_01367.
Step 2: 2-Dehydro-3-deoxy-D-arabino-heptonate 7-phosphate <=> 3-Dehydroquinate. 2-Dehydro-3-deoxy-D-arabino-heptonate 7-phosphate <=> 3-Dehydroquinate + Orthophosphate (R03083, EC 4.2.3.4). Catalysed by 3-dehydroquinate synthase: LMRG_01074.
Step 3: 3-Dehydroquinate <=> 3-Dehydroshikimate. 3-Dehydroquinate <=> 3-Dehydroshikimate + H2O (R03084, EC 4.2.1.10). Catalysed by 3-dehydroquinate dehydratase I: LMRG_00172.
Step 4: 3-Dehydroshikimate <=> Shikimate. Shikimate + NADP+ <=> 3-Dehydroshikimate + NADPH + H+ (R02413, EC 1.1.1.25). Catalysed by shikimate dehydrogenase: LMRG_00943.
Step 5: Shikimate <=> Shikimate 3-phosphate. ATP + Shikimate <=> ADP + Shikimate 3-phosphate (R02412, EC 2.7.1.71). Catalysed by shikimate kinase: LMRG_02522.
Step 6: Shikimate 3-phosphate <=> 5-O-(1-Carboxyvinyl)-3-phosphoshikimate. Phosphoenolpyruvate + Shikimate 3-phosphate <=> Orthophosphate + 5-O-(1-Carboxyvinyl)-3-phosphoshikimate (R03460, EC 2.5.1.19). Catalysed by 3-phosphoshikimate 1-carboxyvinyltransferase: LMRG_01070.
Step 7: 5-O-(1-Carboxyvinyl)-3-phosphoshikimate <=> Chorismate. 5-O-(1-Carboxyvinyl)-3-phosphoshikimate <=> Chorismate + Orthophosphate (R01714, EC 4.2.3.5). Catalysed by chorismate synthase: LMRG_01075.

Reaction sequence 6
Step 1: Chorismate <=> Anthranilate. Chorismate + Ammonia <=> Anthranilate + Pyruvate + H2O (R00985, EC 4.1.3.27). Catalysed by anthranilate synthase component I: LMRG_01333; anthranilate synthase component II: LMRG_01334, LMRG_01947. Alternatively: Chorismate + L-Glutamine <=> Anthranilate + Pyruvate + L-Glutamate (R00986, EC 4.1.3.27). Catalysed by anthranilate synthase component I: LMRG_01333; anthranilate synthase component II: LMRG_01334, LMRG_01947.
Step 2: Anthranilate <=> N-(5-Phospho-D-ribosyl)anthranilate. N-(5-Phospho-D-ribosyl)anthranilate + Diphosphate <=> Anthranilate + 5-Phospho-alpha-D-ribose 1-diphosphate (R01073, EC 2.4.2.18). Catalysed by anthranilate phosphoribosyltransferase: LMRG_01335.
Step 3: N-(5-Phospho-D-ribosyl)anthranilate <=> 1-(2-Carboxyphenylamino)-1-deoxy-D-ribulose 5-phosphate (R03509, EC 5.3.1.24). Catalysed by phosphoribosylanthranilate isomerase: LMRG_01337.
Step 4: 1-(2-Carboxyphenylamino)-1-deoxy-D-ribulose 5-phosphate <=> Indoleglycerol phosphate. 1-(2-Carboxyphenylamino)-1-deoxy-D-ribulose 5-phosphate <=> Indoleglycerol phosphate + CO2 + H2O (R03508, EC 4.1.1.48). Catalysed by indole-3-glycerol phosphate synthase: LMRG_01336.
Step 5: Indoleglycerol phosphate <=> L-Tryptophan. L-Serine + Indoleglycerol phosphate <=> L-Tryptophan + D-Glyceraldehyde 3-phosphate + H2O (R02722, EC 4.2.1.20). Catalysed by tryptophan synthase alpha chain: LMRG_01339; tryptophan synthase beta chain: LMRG_01338.

Reaction sequence 7
Step 1: L-Aspartate <=> 4-Phospho-L-aspartate. ATP + L-Aspartate <=> ADP + 4-Phospho-L-aspartate (R00480, EC 2.7.2.4). Catalysed by aspartate kinase: LMRG_00681, LMRG_00888, LMRG_02719.
Step 2: 4-Phospho-L-aspartate <=> L-Aspartate 4-semialdehyde. L-Aspartate 4-semialdehyde + Orthophosphate + NADP+ <=> 4-Phospho-L-aspartate + NADPH + H+ (R02291, EC 1.2.1.11). Catalysed by aspartate-semialdehyde dehydrogenase: LMRG_00889.
Step 3: L-Aspartate 4-semialdehyde <=> L-Homoserine. L-Homoserine + NAD+ <=> L-Aspartate 4-semialdehyde + NADH + H+ (R01773, EC 1.1.1.3). Catalysed by homoserine dehydrogenase: LMRG_01700. Alternatively: L-Homoserine + NADP+ <=> L-Aspartate 4-semialdehyde + NADPH + H+ (R01775, EC 1.1.1.3). Catalysed by homoserine dehydrogenase: LMRG_01700.
Step 4: L-Homoserine <=> O-Phospho-L-homoserine. ATP + L-Homoserine <=> ADP + O-Phospho-L-homoserine (R01771, EC 2.7.1.39). Catalysed by homoserine kinase: LMRG_01702.
Step 5: O-Phospho-L-homoserine <=> L-Threonine. O-Phospho-L-homoserine + H2O <=> L-Threonine + Orthophosphate (R01466, EC 4.2.3.1). Catalysed by threonine synthase: LMRG_01701.

Reaction sequence 8
Step 1: L-Valine <=> 3-Methyl-2-oxobutanoic acid. Reaction R01214 (LMRG_02078), as in step 5 of reaction sequence 1.
Step 2: 3-Methyl-2-oxobutanoic acid <=> 2-Dehydropantoate. 5,10-Methylenetetrahydrofolate + 3-Methyl-2-oxobutanoic acid + H2O <=> Tetrahydrofolate + 2-Dehydropantoate (R01226, EC 2.1.2.11). Catalysed by 3-methyl-2-oxobutanoate hydroxymethyltransferase: LMRG_01049.
Step 3: 2-Dehydropantoate <=> (R)-Pantoate. (R)-Pantoate + NADP+ <=> 2-Dehydropantoate + NADPH + H+ (R02472, EC 1.1.1.169). Catalysed by 2-dehydropantoate 2-reductase: LMRG_01195.
Step 4: New starting compound: L-Aspartate <=> beta-Alanine. L-Aspartate <=> beta-Alanine + CO2 (R00489, EC 4.1.1.11, 4.1.1.15). Catalysed by aspartate 1-decarboxylase: LMRG_01047; glutamate decarboxylase: LMRG_00139, LMRG_01479, LMRG_01814.
Step 5: (R)-Pantoate + beta-Alanine <=> Pantothenate. ATP + (R)-Pantoate + beta-Alanine <=> AMP + Diphosphate + Pantothenate (R02473, EC 6.3.2.1). Catalysed by pantoate--beta-alanine ligase: LMRG_01048.

Reaction sequence 9
Step 1: 3-Methyl-2-oxobutanoic acid + Acetyl-CoA <=> alpha-Isopropylmalate. alpha-Isopropylmalate + CoA <=> Acetyl-CoA + 3-Methyl-2-oxobutanoic acid + H2O (R01213, EC 2.3.3.13). Catalysed by 2-isopropylmalate synthase: LMRG_01135.
Step 2: alpha-Isopropylmalate <=> (2R,3S)-3-Isopropylmalate. alpha-Isopropylmalate <=> 2-Isopropylmaleate + H2O (R03968, EC 4.2.1.33). Catalysed by 3-isopropylmalate/(R)-2-methylmalate dehydratase large subunit: LMRG_01137; 3-isopropylmalate/(R)-2-methylmalate dehydratase small subunit: LMRG_01138. Then: (2R,3S)-3-Isopropylmalate <=> 2-Isopropylmaleate + H2O (R04001, EC 4.2.1.33). Catalysed by 3-isopropylmalate/(R)-2-methylmalate dehydratase large subunit: LMRG_01137; 3-isopropylmalate/(R)-2-methylmalate dehydratase small subunit: LMRG_01138.
Step 3: (2R,3S)-3-Isopropylmalate => 4-Methyl-2-oxopentanoate. (2R,3S)-3-Isopropylmalate + NAD+ <=> (2S)-2-Isopropyl-3-oxosuccinate + NADH + H+ (R04426, EC 1.1.1.85). Catalysed by 3-isopropylmalate dehydrogenase: LMRG_01136. Then: 4-Methyl-2-oxopentanoate + CO2 <=> (2S)-2-Isopropyl-3-oxosuccinate (R01652). Non-enzymatic.

Reaction sequence 10
Step 1: D-Glucose 1-phosphate <=> dTDP-glucose. dTTP + D-Glucose 1-phosphate <=> Diphosphate + dTDP-glucose (R02328, EC 2.7.7.24). Catalysed by glucose-1-phosphate thymidylyltransferase: LMRG_00543.
Step 2: dTDP-glucose <=> dTDP-4-oxo-6-deoxy-D-glucose. dTDP-glucose <=> dTDP-4-oxo-6-deoxy-D-glucose + H2O (R06513, EC 4.2.1.46). Catalysed by dTDP-glucose 4,6-dehydratase: LMRG_00545.
Step 3: dTDP-4-oxo-6-deoxy-D-glucose <=> dTDP-4-dehydro-beta-L-rhamnose (R06514, EC 5.1.3.13). Catalysed by dTDP-4-dehydrorhamnose 3,5-epimerase: LMRG_00544.
Step 4: dTDP-4-dehydro-beta-L-rhamnose <=> dTDP-L-rhamnose. dTDP-L-rhamnose + NADP+ <=> dTDP-4-dehydro-beta-L-rhamnose + NADPH + H+ (R02777, EC 1.1.1.133). Catalysed by dTDP-4-dehydrorhamnose reductase: LMRG_00546.

Reaction sequence 11
Step 1: Dimethylallyl diphosphate + Isopentenyl diphosphate <=> Geranyl diphosphate. Dimethylallyl diphosphate + Isopentenyl diphosphate <=> Diphosphate + Geranyl diphosphate (R01658, EC 2.5.1.1). Catalysed by geranylgeranyl diphosphate synthase, type II: LMRG_00813.
Step 2: Geranyl diphosphate + Isopentenyl diphosphate <=> trans,trans-Farnesyl diphosphate. Geranyl diphosphate + Isopentenyl diphosphate <=> Diphosphate + trans,trans-Farnesyl diphosphate (R02003, EC 2.5.1.10). Catalysed by geranylgeranyl diphosphate synthase, type II: LMRG_00813.
Step 3: trans,trans-Farnesyl diphosphate + Isopentenyl diphosphate <=> Geranylgeranyl diphosphate. trans,trans-Farnesyl diphosphate + Isopentenyl diphosphate <=> Diphosphate + Geranylgeranyl diphosphate (R02061, EC 2.5.1.29). Catalysed by geranylgeranyl diphosphate synthase, type II: LMRG_00813.

Reaction sequence 12
Step 1: L-Serine <=> O-Acetyl-L-serine. L-Serine + Acetyl-CoA <=> O-Acetyl-L-serine + CoA (R00586, EC 2.3.1.30). Catalysed by serine O-acetyltransferase: LMRG_02938.
Step 2: O-Acetyl-L-serine + Hydrogen sulfide <=> L-Cysteine. O-Acetyl-L-serine + Hydrogen sulfide <=> L-Cysteine + Acetate (R00897, EC 2.5.1.47). Catalysed by cysteine synthase: LMRG_02645.

Reaction sequence 13 (genes listed for only part of it)
Step 1: L-Glutamate <=> L-Glutamyl-tRNA(Glu). Reaction R05578. No gene is listed for this step.
Step 2: L-Glutamyl-tRNA(Glu) <=> (S)-4-Amino-5-oxopentanoate. L-Glutamyl-tRNA(Glu) + NADPH + H+ <=> (S)-4-Amino-5-oxopentanoate + tRNA(Glu) + NADP+ (R04109, EC 1.2.1.70). Catalysed by glutamyl-tRNA reductase: LMRG_02940.
Step 3: (S)-4-Amino-5-oxopentanoate <=> 5-Aminolevulinate. 5-Aminolevulinate <=> (S)-4-Amino-5-oxopentanoate (R02272, EC 5.4.3.8). Catalysed by glutamate-1-semialdehyde 2,1-aminomutase: LMRG_01415, LMRG_02759.
Step 4: 5-Aminolevulinate <=> Porphobilinogen. 2 5-Aminolevulinate <=> Porphobilinogen + 2 H2O (R00036, EC 4.2.1.24). Catalysed by porphobilinogen synthase: LMRG_01414.
Step 5: Porphobilinogen <=> Hydroxymethylbilane. 4 Porphobilinogen + H2O <=> Hydroxymethylbilane + 4 Ammonia (R00084, EC 2.5.1.61). Catalysed by hydroxymethylbilane synthase: LMRG_01412.
Step 6: Hydroxymethylbilane <=> Uroporphyrinogen III. Hydroxymethylbilane <=> Uroporphyrinogen III + H2O (R03165, EC 4.2.1.75). Catalysed by uroporphyrinogen-III synthase: LMRG_01413; uroporphyrinogen III methyltransferase / synthase: LMRG_00647.
Step 7: Uroporphyrinogen III <=> Coproporphyrinogen III. Uroporphyrinogen III <=> Coproporphyrinogen III + 4 CO2 (R03197, EC 4.1.1.37). Catalysed by uroporphyrinogen decarboxylase: LMRG_01620.
Step 8: Coproporphyrinogen III <=> Protoporphyrinogen IX. Coproporphyrinogen III + 2 S-Adenosyl-L-methionine <=> Protoporphyrinogen IX + 2 CO2 + 2 L-Methionine + 2 5'-Deoxyadenosine (R06895, EC 1.3.98.3). Catalysed by oxygen-independent coproporphyrinogen III oxidase: LMRG_00929.
Step 9: Protoporphyrinogen IX <=> Protoporphyrin. Protoporphyrinogen IX + 3 Oxygen <=> Protoporphyrin + 3 Hydrogen peroxide (R03222, EC 1.3.3.4). Catalysed by protoporphyrinogen/coproporphyrinogen III oxidase: LMRG_02308.
Step 10: Protoporphyrin <=> Heme. Protoporphyrin + Fe2+ <=> Heme + 2 H+ (R00310, EC 4.98.1.1). Catalysed by protoporphyrin/coproporphyrin ferrochelatase: LMRG_01621.

Reaction sequence 14 (genes listed for only part of it)
Step 1: L-Aspartate <=> 4-Phospho-L-aspartate. Reaction R00480 (LMRG_00681, LMRG_00888, LMRG_02719), as in step 1 of reaction sequence 7.
Step 2: 4-Phospho-L-aspartate <=> L-Aspartate 4-semialdehyde. Reaction R02291 (LMRG_00889), as in step 2 of reaction sequence 7.
Step 3: L-Aspartate 4-semialdehyde <=> (2S,4S)-4-Hydroxy-2,3,4,5-tetrahydrodipicolinate. L-Aspartate 4-semialdehyde + Pyruvate <=> (2S,4S)-4-Hydroxy-2,3,4,5-tetrahydrodipicolinate + H2O (R10147, EC 4.3.3.7). Catalysed by 4-hydroxy-tetrahydrodipicolinate synthase: LMRG_00887.
Step 4: (2S,4S)-4-Hydroxy-2,3,4,5-tetrahydrodipicolinate <=> 2,3,4,5-Tetrahydrodipicolinate. 2,3,4,5-Tetrahydrodipicolinate + NAD+ + H2O <=> (2S,4S)-4-Hydroxy-2,3,4,5-tetrahydrodipicolinate + NADH + H+ (R04198, EC 1.17.1.8). Catalysed by 4-hydroxy-tetrahydrodipicolinate reductase: LMRG_01054. Alternatively: 2,3,4,5-Tetrahydrodipicolinate + NADP+ + H2O <=> (2S,4S)-4-Hydroxy-2,3,4,5-tetrahydrodipicolinate + NADPH + H+ (R04199, EC 1.17.1.8). Catalysed by 4-hydroxy-tetrahydrodipicolinate reductase: LMRG_01054.
Step 5: 2,3,4,5-Tetrahydrodipicolinate <=> LL-2,6-Diaminoheptanedioate. Reaction R07613. No gene is listed for this step.
Step 6: LL-2,6-Diaminoheptanedioate <=> meso-2,6-Diaminoheptanedioate (R02735, EC 5.1.1.7). Catalysed by diaminopimelate epimerase: LMRG_01167.
Step 7: meso-2,6-Diaminoheptanedioate <=> L-Lysine. meso-2,6-Diaminoheptanedioate <=> L-Lysine + CO2 (R00451, EC 4.1.1.20). Catalysed by diaminopimelate decarboxylase: LMRG_01099.

Reaction sequence 15 (genes listed for only part of it)
Step 1: L-Glutamyl-tRNA(Glu) <=> (S)-4-Amino-5-oxopentanoate. Reaction R04109 (LMRG_02940), as in step 2 of reaction sequence 13.
Step 2: (S)-4-Amino-5-oxopentanoate <=> 5-Aminolevulinate. Reaction R02272 (LMRG_01415, LMRG_02759), as in step 3 of reaction sequence 13.
Step 3: 5-Aminolevulinate <=> Porphobilinogen. Reaction R00036 (LMRG_01414), as in step 4 of reaction sequence 13.
Step 4: Porphobilinogen <=> Hydroxymethylbilane. Reaction R00084 (LMRG_01412), as in step 5 of reaction sequence 13.
Step 5: Hydroxymethylbilane <=> Uroporphyrinogen III. Reaction R03165 (LMRG_01413, LMRG_00647), as in step 6 of reaction sequence 13.
Step 6: Uroporphyrinogen III <=> Precorrin 2. 2 S-Adenosyl-L-methionine + Uroporphyrinogen III <=> 2 S-Adenosyl-L-homocysteine + Precorrin 2 (R03194, EC 2.1.1.107). Catalysed by uroporphyrinogen III methyltransferase / synthase: LMRG_00647.
Step 7: Precorrin 2 <=> Sirohydrochlorin. Precorrin 2 + NAD+ <=> Sirohydrochlorin + NADH + H+ (R03947, EC 1.3.1.76). Catalysed by precorrin-2 dehydrogenase: LMRG_00584.
Step 8: Sirohydrochlorin <=> Siroheme. Reaction R02864. No gene is listed for this step.

Reaction sequence 16 (genes listed for only part of it)
Step 1: Acetyl-CoA <=> Acetoacetyl-CoA. 2 Acetyl-CoA <=> CoA + Acetoacetyl-CoA (R00238, EC 2.3.1.9). Catalysed by acetyl-CoA C-acetyltransferase: LMRG_00866.
Step 2: Acetoacetyl-CoA + Acetyl-CoA <=> (S)-3-Hydroxy-3-methylglutaryl-CoA. (S)-3-Hydroxy-3-methylglutaryl-CoA + CoA <=> Acetyl-CoA + H2O + Acetoacetyl-CoA (R01978, EC 2.3.3.10). Catalysed by hydroxymethylglutaryl-CoA synthase: LMRG_00867.
Step 3: (S)-3-Hydroxy-3-methylglutaryl-CoA <=> (R)-Mevalonate. Reaction R02082. No gene is listed for this step.
Step 4: (R)-Mevalonate <=> (R)-5-Phosphomevalonate. ATP + (R)-Mevalonate <=> ADP + (R)-5-Phosphomevalonate (R02245, EC 2.7.1.36). Catalysed by mevalonate kinase: LMRG_02439.
Step 5: (R)-5-Phosphomevalonate <=> (R)-5-Diphosphomevalonate. ATP + (R)-5-Phosphomevalonate <=> ADP + (R)-5-Diphosphomevalonate (R03245, EC 2.7.4.2). Catalysed by phosphomevalonate kinase: LMRG_02441.
Step 6: (R)-5-Diphosphomevalonate <=> Isopentenyl diphosphate. ATP + (R)-5-Diphosphomevalonate <=> ADP + Orthophosphate + Isopentenyl diphosphate + CO2 (R01121, EC 4.1.1.33). Catalysed by diphosphomevalonate decarboxylase: LMRG_02440.
Step 7: Isopentenyl diphosphate <=> Dimethylallyl diphosphate. Reaction R01123 (LMRG_00835), as in step 8 of reaction sequence 4.

Reaction sequence 17 (genes listed for only part of it)
Step 1: Ammonia <=> L-Glutamine. ATP + L-Glutamate + Ammonia <=> ADP + Orthophosphate + L-Glutamine (R00253, EC 6.3.1.2). Catalysed by glutamine synthetase: LMRG_00749.
Step 2: L-Glutamine <=> Carbamoyl phosphate. 2 ATP + L-Glutamine + HCO3- + H2O <=> 2 ADP + Orthophosphate + L-Glutamate + Carbamoyl phosphate (R00575, EC 6.3.5.5). Catalysed by carbamoyl-phosphate synthase large subunit: LMRG_00982; carbamoyl-phosphate synthase small subunit: LMRG_00983.
Step 3: Carbamoyl phosphate <=> L-Citrulline. Carbamoyl phosphate + L-Ornithine <=> Orthophosphate + L-Citrulline (R01398, EC 2.1.3.3). Catalysed by ornithine carbamoyltransferase: LMRG_01380.
Step 4: L-Citrulline <=> N-(L-Arginino)succinate. ATP + L-Citrulline + L-Aspartate <=> AMP + Diphosphate + N-(L-Arginino)succinate (R01954, EC 6.3.4.5). Catalysed by argininosuccinate synthase: LMRG_01241.
Step 5: N-(L-Arginino)succinate <=> L-Arginine. N-(L-Arginino)succinate <=> Fumarate + L-Arginine (R01086, EC 4.3.2.1). Catalysed by argininosuccinate lyase: LMRG_01242.
Step 6: L-Arginine <=> CO2 + Ammonia. Reaction R13308. No gene is listed for this step.

Reaction sequence 18
Step 1: Chorismate <=> Prephenate (R01715, EC 5.4.99.5). Catalysed by chorismate mutase: LMRG_01073; 3-deoxy-7-phosphoheptulonate synthase / chorismate mutase: LMRG_01367.
Step 2: Prephenate <=> Phenylpyruvate. Prephenate <=> Phenylpyruvate + H2O + CO2 (R01373, EC 4.2.1.51). Catalysed by prephenate dehydratase: LMRG_01434.
Step 3: Phenylpyruvate <=> L-Phenylalanine. L-Phenylalanine + 2-Oxoglutarate <=> Phenylpyruvate + L-Glutamate (R00694, EC 2.6.1.1, 2.6.1.9). Catalysed by aspartate aminotransferase: LMRG_01044; histidinol-phosphate aminotransferase: LMRG_01072.

Further reactions
- 15-cis-Phytoene <=> all-trans-Phytofluene. 15-cis-Phytoene + Acceptor <=> all-trans-Phytofluene + Reduced acceptor (R09692, EC 1.3.99.28, 1.3.99.29, 1.3.99.31). Catalysed by phytoene desaturase: LMRG_02100.
- all-trans-Phytofluene <=> all-trans-zeta-Carotene. all-trans-Phytofluene + Acceptor <=> all-trans-zeta-Carotene + Reduced acceptor (R04787, EC 1.3.99.28, 1.3.99.29, 1.3.99.31). Catalysed by phytoene desaturase: LMRG_02100.
- all-trans-zeta-Carotene <=> all-trans-Neurosporene. all-trans-zeta-Carotene + Reduced acceptor + Oxygen <=> all-trans-Neurosporene + 2 H2O + Acceptor (R04798, EC 1.3.99.26, 1.3.99.28, 1.3.99.31). Catalysed by phytoene desaturase: LMRG_02100.
- all-trans-Neurosporene <=> Lycopene. all-trans-Neurosporene + Reduced acceptor + Oxygen <=> Lycopene + Acceptor + 2 H2O (R04800, EC 1.3.99.26, 1.3.99.31). Catalysed by phytoene desaturase: LMRG_02100.
- (S)-3-Hydroxy-3-methylglutaryl-CoA <=> (R)-Mevalonate. (R)-Mevalonate + CoA + 2 NAD+ <=> (S)-3-Hydroxy-3-methylglutaryl-CoA + 2 NADH + 2 H+ (R02081, EC 1.1.1.88). Catalysed by hydroxymethylglutaryl-CoA reductase: LMRG_02250.
- Hydrogen peroxide <=> Oxygen. 2 Hydrogen peroxide <=> Oxygen + 2 H2O (R00009, EC 1.11.1.6). Catalysed by catalase: LMRG_01912.
- Glycine <=> L-Serine. 5,10-Methylenetetrahydrofolate + Glycine + H2O <=> Tetrahydrofolate + L-Serine (R00945, EC 2.1.2.1). Catalysed by glycine hydroxymethyltransferase: LMRG_01708.
- Glycine <=> Ammonia. Glycine + Tetrahydrofolate + NAD+ <=> 5,10-Methylenetetrahydrofolate + Ammonia + CO2 + NADH + H+ (R01221, EC 1.4.1.27). Catalysed by glycine cleavage system P protein (glycine dehydrogenase) subunit 1: LMRG_00799; glycine cleavage system P protein (glycine dehydrogenase) subunit 2: LMRG_00800; dihydrolipoyl dehydrogenase: LMRG_00517, LMRG_00821; glycine cleavage system T protein (aminomethyltransferase): LMRG_00798; glycine cleavage system H protein: LMRG_01823.
- 5-Amino-6-(5'-phospho-D-ribitylamino)uracil <=> 5-Amino-6-(1-D-ribitylamino)uracil. 5-Amino-6-(5'-phospho-D-ribitylamino)uracil + H2O <=> 5-Amino-6-(1-D-ribitylamino)uracil + Orthophosphate (R07280, EC 3.1.3.104). Catalysed by 5-amino-6-(5-phospho-D-ribitylamino)uracil phosphatase: LMRG_01568.
- Riboflavin <=> FMN. ATP + Riboflavin <=> ADP + FMN (R00549, EC 2.7.1.26). Catalysed by riboflavin kinase / FMN adenylyltransferase: LMRG_00779.
- FMN <=> FAD. ATP + FMN <=> Diphosphate + FAD (R00161, EC 2.7.7.2). Catalysed by riboflavin kinase / FMN adenylyltransferase: LMRG_00779.
- 2-Methoxy-6-all-trans-polyprenyl-1,4-benzoquinol <=> 5-Methoxy-2-methyl-3-(all-trans-polyprenyl)benzene-1,4-diol. S-Adenosyl-L-methionine + 2-Methoxy-6-all-trans-polyprenyl-1,4-benzoquinol <=> S-Adenosyl-L-homocysteine + 5-Methoxy-2-methyl-3-(all-trans-polyprenyl)benzene-1,4-diol (R09737, EC 2.1.1.201). Catalysed by demethylmenaquinone methyltransferase / 2-methoxy-6-polyprenyl-1,4-benzoquinol methylase: LMRG_01078.
- D-Fructose 6-phosphate <=> D-Mannose 6-phosphate. D-Mannose 6-phosphate <=> D-Fructose 6-phosphate (R00772, EC 5.3.1.8). Catalysed by mannose-6-phosphate isomerase: LMRG_01264.
- D-Mannose 6-phosphate <=> D-Mannose 1-phosphate (R01818, EC 5.4.2.8). Catalysed by phosphomannomutase: LMRG_02288.
- Anthraniloyl-CoA <=> 2-Methylquinolin-4-ol. Anthraniloyl-CoA + 2 Malonyl-CoA <=> 2-Methylquinolin-4-ol + 3 CO2 + 3 CoA (R12049, EC 2.3.1.-). Catalysed by acyl carrier protein: LMRG_00953.
- Indoleglycerol phosphate <=> Indole. Indoleglycerol phosphate <=> Indole + D-Glyceraldehyde 3-phosphate (R02340, EC 4.2.1.20). Catalysed by tryptophan synthase alpha chain: LMRG_01339; tryptophan synthase beta chain: LMRG_01338.
- L-Methionine <=> S-Adenosyl-L-methionine. Orthophosphate + Diphosphate + S-Adenosyl-L-methionine <=> ATP + L-Methionine + H2O (R00177, EC 2.5.1.6). Catalysed by S-adenosylmethionine synthetase: LMRG_01303.
- Acetyl-CoA + Oxaloacetate <=> Citrate. Citrate + CoA <=> Acetyl-CoA + H2O + Oxaloacetate (R00351, EC 2.3.3.1). Catalysed by citrate synthase: LMRG_01400.
- Citrate <=> cis-Aconitate. Citrate <=> cis-Aconitate + H2O (R01325, EC 4.2.1.3). Catalysed by aconitate hydratase: LMRG_01325.
- cis-Aconitate <=> Isocitrate. Isocitrate <=> cis-Aconitate + H2O (R01900, EC 4.2.1.3). Catalysed by aconitate hydratase: LMRG_01325.
- Fe-coproporphyrin III <=> Heme. Fe-coproporphyrin III + 2 Hydrogen peroxide <=> Heme + 2 CO2 + 4 H2O (R11522, EC 1.3.98.5). Catalysed by hydrogen peroxide-dependent heme synthase: LMRG_01267.
- L-Arogenate <=> L-Phenylalanine. L-Arogenate <=> L-Phenylalanine + H2O + CO2 (R00691, EC 4.2.1.51). Catalysed by prephenate dehydratase: LMRG_01434.
- L-Glutamate + L-Cysteine => gamma-L-Glutamyl-L-cysteine. ATP + L-Glutamate + L-Cysteine <=> ADP + Orthophosphate + gamma-L-Glutamyl-L-cysteine (R00894, EC 6.3.2.2). Catalysed by glutamate---cysteine ligase: LMRG_01925.
- trans,trans-Farnesyl diphosphate <=> di-trans,poly-cis-Undecaprenyl diphosphate. trans,trans-Farnesyl diphosphate + 8 Isopentenyl diphosphate <=> di-trans,poly-cis-Undecaprenyl diphosphate + 8 Diphosphate (R06447, EC 2.5.1.31). Catalysed by undecaprenyl diphosphate synthase: LMRG_00765.
- trans,trans-Farnesyl diphosphate <=> all-trans-Heptaprenyl diphosphate. trans,trans-Farnesyl diphosphate + 4 Isopentenyl diphosphate <=> all-trans-Heptaprenyl diphosphate + 4 Diphosphate (R09247, EC 2.5.1.30). Catalysed by heptaprenyl diphosphate synthase component 1: LMRG_01079; heptaprenyl diphosphate synthase component 2: LMRG_01077.

Name of this pathway: Biosynthesis of secondary metabolites - Listeria monocytogenes 10403S (serotype 1/2a)
KEGG pathway lmt01110
Class: Pathway map
